Recon2.2_FBC_trimmed_final (PhysiCelldFBA/dfba_sbml_models): Carnitine shuttle
Organism: an organism or community that the file does not name
72 reactions and 6 genes.
The model file names no subsystems; reactions are grouped by the subsystem or pathway that their identifiers have in BiGG, VMH, KEGG or MetaCyc, so a group may be only a fragment of its pathway.

1. carnitine O-aceyltransferase, peroxisomal
   (R)-carnitine + propionyl-CoA(4-) <=> coenzyme A(4-) + O-propanoylcarnitine  (peroxisome)
   Genes: HGNC_2342

2. transport into the cytosol from peroxisome (carnitine)
   O-propanoylcarnitine [peroxisome] => O-propanoylcarnitine [cytoplasm]

3. transport into the mitochondria from cytosol (carnitine)
   O-propanoylcarnitine [cytoplasm] => O-propanoylcarnitine [mitochondrion]
   Genes: HGNC_1421

4. carnitine O-aceyltransferase, mitochondrial
   coenzyme A(4-) + O-propanoylcarnitine <=> (R)-carnitine + propionyl-CoA(4-)  (mitochondrion)
   Genes: HGNC_2342

5. carnitine/acylcarnitine translocase
   arachidyl carnitine [cytoplasm] + (R)-carnitine [mitochondrion] => arachidyl carnitine [mitochondrion] + (R)-carnitine [cytoplasm]
   Genes: HGNC_1421

6. carnitine acyltransferase II
   arachidyl carnitine + coenzyme A(4-) => icosanoyl-CoA + (R)-carnitine  (mitochondrion)
   Genes: HGNC_2330

7. carnitine/acylcarnitine translocase
   (R)-carnitine [mitochondrion] + O-palmitoyl-L-carnitine [cytoplasm] => (R)-carnitine [cytoplasm] + O-palmitoyl-L-carnitine [mitochondrion]
   Genes: HGNC_1421

8. carnitine O-palmitoyltransferase
   (7Z,10Z,13Z,16Z)-docosatetraenoyl-CoA(4-) + (R)-carnitine => Adrenyl carnitine + coenzyme A(4-)  (cytoplasm)
   Genes: HGNC_18540 or HGNC_2328 or HGNC_2329

9. transport into the mitochondria (carnitine)
   Adrenyl carnitine [cytoplasm] => Adrenyl carnitine [mitochondrion]
   Genes: HGNC_1421

10. carnitine transferase
   Adrenyl carnitine + coenzyme A(4-) => (7Z,10Z,13Z,16Z)-docosatetraenoyl-CoA(4-) + (R)-carnitine  (mitochondrion)
   Genes: HGNC_2330

11. carnitine/acylcarnitine translocase
   (R)-carnitine [mitochondrion] + stearoylcarnitine [cytoplasm] => (R)-carnitine [cytoplasm] + stearoylcarnitine [mitochondrion]
   Genes: HGNC_1421

12. carnitine acyltransferase I
   icosanoyl-CoA + (R)-carnitine => arachidyl carnitine + coenzyme A(4-)  (cytoplasm)
   Genes: HGNC_18540 or HGNC_2328 or HGNC_2329

13. carnitine O-acetyltransferase, EC 2.3.1.7
   acetyl-CoA(4-) + (R)-carnitine <=> O-acetyl-L-carnitine + coenzyme A(4-)  (cytoplasm)
   Genes: HGNC_2342

14. DMNONCOACRNCPT1
   (R)-carnitine + 4,8 dimethylnonanoyl-CoA <=> coenzyme A(4-) + O-(4,8-dimethylnonanoyl)carnitine  (cytoplasm)

15. 4,8 dimethylnonanoyl carnitine transport (mitochondria)
   O-(4,8-dimethylnonanoyl)carnitine [cytoplasm] <=> O-(4,8-dimethylnonanoyl)carnitine [mitochondrion]

16. carnitine acyltransferase I, EC 2.3.1.21
   (R)-carnitine + palmitoyl-CoA(4-) => coenzyme A(4-) + O-palmitoyl-L-carnitine  (cytoplasm)
   Genes: HGNC_18540 or HGNC_2328 or HGNC_2329

17. production of palmitoleoylcarnitine
   (R)-carnitine + (E)-hexadec-2-enoyl-CoA(4-) => coenzyme A(4-) + O-palmitoleoylcarnitine  (cytoplasm)
   Genes: HGNC_18540 or HGNC_2328 or HGNC_2329

18. C161 transport into the mitochondria
   O-palmitoleoylcarnitine [cytoplasm] => O-palmitoleoylcarnitine [mitochondrion]
   Genes: HGNC_1421

19. transport of Hexadecenoyl-CoA into mitochondrial matrix
   coenzyme A(4-) + O-palmitoleoylcarnitine => (R)-carnitine + (E)-hexadec-2-enoyl-CoA(4-)  (mitochondrion)
   Genes: HGNC_2330

20. carnitine/acylcarnitine translocase
   (R)-carnitine [mitochondrion] + O-tetradecanoyl-L-carnitine [cytoplasm] => (R)-carnitine [cytoplasm] + O-tetradecanoyl-L-carnitine [mitochondrion]
   Genes: HGNC_1421

21. carnitine O-palmitoyltransferase
   (R)-carnitine + (E)-hexadec-2-enoyl-CoA(4-) => coenzyme A(4-) + trans-Hexadec-2-enoyl carnitine  (cytoplasm)
   Genes: HGNC_18540 or HGNC_2328 or HGNC_2329

22. C161 transport into the mitochondria
   trans-Hexadec-2-enoyl carnitine [cytoplasm] => trans-Hexadec-2-enoyl carnitine [mitochondrion]
   Genes: HGNC_1421

23. C161 transport into the mitochondria
   coenzyme A(4-) + trans-Hexadec-2-enoyl carnitine => (R)-carnitine + (E)-hexadec-2-enoyl-CoA(4-)  (mitochondrion)
   Genes: HGNC_2330

24. carnitine acyltransferase I
   (R)-carnitine + stearoyl-CoA(4-) => coenzyme A(4-) + stearoylcarnitine  (cytoplasm)
   Genes: HGNC_18540 or HGNC_2328 or HGNC_2329

25. transport of Octadecenoyl-CoA into mitochondrial matrix
   (R)-carnitine + oleoyl-CoA(4-) => coenzyme A(4-) + (9E)-octadec-9-enoylcarnitine  (cytoplasm)
   Genes: HGNC_18540 or HGNC_2329 or HGNC_2328 or HGNC_2329 or HGNC_2329 or HGNC_2329

26. transport into the mitochondria (carnitine)
   (9E)-octadec-9-enoylcarnitine [cytoplasm] => (9E)-octadec-9-enoylcarnitine [mitochondrion]
   Genes: HGNC_1421

27. transport of Octadecenoyl-CoA into mitochondrial matrix
   coenzyme A(4-) + (9E)-octadec-9-enoylcarnitine => (R)-carnitine + oleoyl-CoA(4-)  (mitochondrion)
   Genes: HGNC_2330

28. carnitine transferase
   coenzyme A(4-) + (9E)-octadec-9-enoylcarnitine => (R)-carnitine + trans-2-octadecenoyl-CoA  (mitochondrion)
   Genes: HGNC_2330

29. carnitine C20:4 transferase
   arachidonoyl-CoA(4-) + (R)-carnitine => C20:4 carnitine + coenzyme A(4-)  (cytoplasm)
   Genes: HGNC_18540 or HGNC_2328 or HGNC_2329

30. arachidonic acid transport into the mitochondria
   C20:4 carnitine [cytoplasm] => C20:4 carnitine [mitochondrion]
   Genes: HGNC_1421

31. arachidonic acid transport into the mitochondria
   C20:4 carnitine + coenzyme A(4-) => arachidonoyl-CoA(4-) + (R)-carnitine  (mitochondrion)
   Genes: HGNC_2330

32. carnitine C22:6 transferase
   docosahexaenoyl-CoA(4-) + (R)-carnitine => cervonyl carnitine + coenzyme A(4-)  (cytoplasm)
   Genes: HGNC_18540 or HGNC_2328 or HGNC_2329

33. C226 transport into the mitochondria
   cervonyl carnitine [cytoplasm] => cervonyl carnitine [mitochondrion]

34. C226 transport into the mitochondria
   cervonyl carnitine + coenzyme A(4-) => docosahexaenoyl-CoA(4-) + (R)-carnitine  (mitochondrion)
   Genes: HGNC_2330

35. carnitine O-palmitoyltransferase
   (R)-carnitine + docosa-4,7,10,13,16-pentaenoyl coenzyme A => coenzyme A(4-) + docosa-4,7,10,13,16-pentaenoyl carnitine  (cytoplasm)
   Genes: HGNC_18540 or HGNC_2328 or HGNC_2329

36. transport into the mitochondria (carnitine)
   docosa-4,7,10,13,16-pentaenoyl carnitine [cytoplasm] => docosa-4,7,10,13,16-pentaenoyl carnitine [mitochondrion]
   Genes: HGNC_1421

37. carnitine transferase
   coenzyme A(4-) + docosa-4,7,10,13,16-pentaenoyl carnitine => (R)-carnitine + docosa-4,7,10,13,16-pentaenoyl coenzyme A  (mitochondrion)
   Genes: HGNC_2330

38. carnitine O-palmitoyltransferase
   (R)-carnitine + all-cis-icosa-8,11,14-trienoyl-CoA => coenzyme A(4-) + dihomo-gamma-linolenyl carnitine  (cytoplasm)
   Genes: HGNC_18540 or HGNC_2328 or HGNC_2329

39. transport into the mitochondria (carnitine)
   dihomo-gamma-linolenyl carnitine [cytoplasm] => dihomo-gamma-linolenyl carnitine [mitochondrion]
   Genes: HGNC_1421

40. carnitine transferase
   coenzyme A(4-) + dihomo-gamma-linolenyl carnitine => (R)-carnitine + all-cis-icosa-8,11,14-trienoyl-CoA  (mitochondrion)
   Genes: HGNC_2330

41. carnitine O-palmitoyltransferase
   (R)-carnitine + (8Z,11Z,14Z,17Z)-icosatetraenoyl-CoA(4-) => coenzyme A(4-) + Eicosatetranoyl carnitine  (cytoplasm)
   Genes: HGNC_18540 or HGNC_2328 or HGNC_2329

42. transport into the mitochondria (carnitine)
   Eicosatetranoyl carnitine [cytoplasm] => Eicosatetranoyl carnitine [mitochondrion]
   Genes: HGNC_1421

43. carnitine transferase
   coenzyme A(4-) + Eicosatetranoyl carnitine => (R)-carnitine + (8Z,11Z,14Z,17Z)-icosatetraenoyl-CoA(4-)  (mitochondrion)
   Genes: HGNC_2330

44. carnitine O-palmitoyltransferase
   (R)-carnitine + trans-2-octadecenoyl-CoA => coenzyme A(4-) + (9E)-octadec-9-enoylcarnitine  (cytoplasm)
   Genes: HGNC_18540 or HGNC_2328 or HGNC_2329

45. carnitine O-palmitoyltransferase
   (R)-carnitine + linoelaidyl coenzyme A => coenzyme A(4-) + O-linoelaidylcarnitine  (cytoplasm)
   Genes: HGNC_18540 or HGNC_2328 or HGNC_2329

46. transport into the mitochondria (carnitine)
   O-linoelaidylcarnitine [cytoplasm] => O-linoelaidylcarnitine [mitochondrion]
   Genes: HGNC_1421

47. carnitine transferase
   coenzyme A(4-) + O-linoelaidylcarnitine => (R)-carnitine + linoelaidyl coenzyme A  (mitochondrion)
   Genes: HGNC_2330

48. carnitine O-palmitoyltransferase
   (R)-carnitine + linoleoyl-CoA => coenzyme A(4-) + O-linoleoylcarnitine  (cytoplasm)
   Genes: HGNC_18540 or HGNC_2328 or HGNC_2329

49. transport into the mitochondria (carnitine)
   O-linoleoylcarnitine [cytoplasm] => O-linoleoylcarnitine [mitochondrion]

50. carnitine transferase
   coenzyme A(4-) + O-linoleoylcarnitine => (R)-carnitine + linoleoyl-CoA  (mitochondrion)
   Genes: HGNC_2330

51. carnitine O-palmitoyltransferase
   (R)-carnitine + alpha-linolenoyl-CoA => coenzyme A(4-) + alpha-linolenyl carnitine  (cytoplasm)
   Genes: HGNC_18540 or HGNC_2328 or HGNC_2329

52. transport into the mitochondria (carnitine)
   alpha-linolenyl carnitine [cytoplasm] => alpha-linolenyl carnitine [mitochondrion]
   Genes: HGNC_1421

53. carnitine transferase
   coenzyme A(4-) + alpha-linolenyl carnitine => (R)-carnitine + alpha-linolenoyl-CoA  (mitochondrion)
   Genes: HGNC_2330

54. carnitine O-palmitoyltransferase
   (R)-carnitine + gamma-linolenoyl-CoA(4-) => coenzyme A(4-) + gamma-linolenyl carnitine  (cytoplasm)
   Genes: HGNC_18540 or HGNC_2328 or HGNC_2329

55. transport into the mitochondria (carnitine)
   gamma-linolenyl carnitine [cytoplasm] => gamma-linolenyl carnitine [mitochondrion]
   Genes: HGNC_1421

56. carnitine transferase
   coenzyme A(4-) + gamma-linolenyl carnitine => (R)-carnitine + gamma-linolenoyl-CoA(4-)  (mitochondrion)
   Genes: HGNC_2330

57. carnitine fatty-acyl transferase
   fatty acyl-CoA + (R)-carnitine => O-acyl-L-carnitine + coenzyme A(4-) + 4 proton  (cytoplasm)
   Genes: HGNC_18540 or HGNC_2328 or HGNC_2329

58. R group transport into the mitochondria
   O-acyl-L-carnitine [cytoplasm] => O-acyl-L-carnitine [mitochondrion]
   Genes: HGNC_1421

59. R group transport into the mitochondria
   O-acyl-L-carnitine + coenzyme A(4-) + 4 proton => fatty acyl-CoA + (R)-carnitine  (mitochondrion)
   Genes: HGNC_2330

60. carnitine O-palmitoyltransferase
   (R)-carnitine + (6Z,9Z,12Z,15Z)-octadecatetraenoyl-CoA(4-) => coenzyme A(4-) + stearidonyl carnitine  (cytoplasm)
   Genes: HGNC_18540 or HGNC_2328 or HGNC_2329

61. transport into the mitochondria (carnitine)
   stearidonyl carnitine [cytoplasm] => stearidonyl carnitine [mitochondrion]
   Genes: HGNC_1421

62. carnitine transferase
   coenzyme A(4-) + stearidonyl carnitine => (R)-carnitine + (6Z,9Z,12Z,15Z)-octadecatetraenoyl-CoA(4-)  (mitochondrion)
   Genes: HGNC_2330

63. carnitine O-palmitoyltransferase
   (R)-carnitine + (5Z,8Z,11Z,14Z,17Z)-icosapentaenoyl-CoA(4-) => coenzyme A(4-) + Timnodonyl carnitine  (cytoplasm)
   Genes: HGNC_18540 or HGNC_2328 or HGNC_2329

64. transport into the mitochondria (carnitine)
   Timnodonyl carnitine [cytoplasm] => Timnodonyl carnitine [mitochondrion]
   Genes: HGNC_1421

65. carnitine transferase
   coenzyme A(4-) + Timnodonyl carnitine => (R)-carnitine + (5Z,8Z,11Z,14Z,17Z)-icosapentaenoyl-CoA(4-)  (mitochondrion)
   Genes: HGNC_2330

66. carnitine acyltransferase I
   (R)-carnitine + myristoyl-CoA(4-) => coenzyme A(4-) + O-tetradecanoyl-L-carnitine  (cytoplasm)
   Genes: HGNC_18540 or HGNC_2328 or HGNC_2329

67. carnitine O-palmitoyltransferase
   (R)-carnitine + (11E)-octadecenoyl-CoA(4-) => coenzyme A(4-) + (R)-oleoylcarnitine  (cytoplasm)
   Genes: HGNC_18540 or HGNC_2328 or HGNC_2329

68. transport into the mitochondria (carnitine)
   (R)-oleoylcarnitine [cytoplasm] => (R)-oleoylcarnitine [mitochondrion]
   Genes: HGNC_1421

69. carnitine transferase
   coenzyme A(4-) + (R)-oleoylcarnitine => (R)-carnitine + (11E)-octadecenoyl-CoA(4-)  (mitochondrion)
   Genes: HGNC_2330

70. carnitine acyltransferase II
   coenzyme A(4-) + O-tetradecanoyl-L-carnitine => (R)-carnitine + myristoyl-CoA(4-)  (mitochondrion)
   Genes: HGNC_2330

71. carnitine acyltransferase II
   coenzyme A(4-) + stearoylcarnitine => (R)-carnitine + stearoyl-CoA(4-)  (mitochondrion)
   Genes: HGNC_2330

72. carnitine acyltransferase II, EC 2.3.1.21
   coenzyme A(4-) + O-palmitoyl-L-carnitine => (R)-carnitine + palmitoyl-CoA(4-)  (mitochondrion)
   Genes: HGNC_2330